MLST|Purine conversions in an organism or community that the file does not name
Subsystem of TBepi4208Balanced (celawson87/reverseEcology), a genome-scale metabolic model of an organism or community that the file does not name. It holds 3 reactions and 1 gene.

reaction | equation | compartment | EC | gene rule | PMID
rxn00239: ATP:(d)GMP phosphotransferase | ATP + GMP <=> ADP + GDP | cytoplasm | 2.7.4.8 | kb|g.236069.CDS.54 | -
rxn09562: guanylate kinase (GMP:dATP) | GMP + dATP <=> dADP + GDP | cytoplasm | 2.7.4.8 | kb|g.236069.CDS.54 | -
rxn01509: ATP:(d)GMP phosphotransferase | ATP + dGMP <=> ADP + dGDP | cytoplasm | 2.7.4.12, 2.7.4.8 | kb|g.236069.CDS.54 | -